Youngiibacter_fragilis_232_101_SEED_model (sandialabs/RetSynth): Tyrosine metabolism
Organism: Youngiibacter fragilis
4 reactions and 4 genes.
The model file names no subsystems; reactions are grouped by the subsystem or pathway that their identifiers have in BiGG, VMH, KEGG or MetaCyc, so a group may be only a fragment of its pathway.

1. 3-Hydroxyphenylacetate,NADH:oxygen oxidoreductase (3-hydroxylating) (rxn02363_c0), EC 1.14.13.3
   H+ + NADH + 3-Hydroxyphenylacetate + O2 → H2O + Homoprotocatechuate + NAD  (cytosol_0)
   Genes: kb|g.216537.CDS.1160

2. rxn01203 (rxn01203_c0), EC 4.1.2.-
   2,4-Dihydroxyhept-2-enedioate → Pyruvate + 4-Oxobutanoate  (cytosol_0)
   Genes: kb|g.216537.CDS.3034 or kb|g.216537.CDS.1207

3. 4-hydroxyphenylacetate,NADH:oxygen oxidoreductase (3-hydroxylating) (rxn01945_c0), EC 1.14.13.3
   H+ + NADH + 4-Hydroxyphenylacetate + O2 → H2O + Homoprotocatechuate + NAD  (cytosol_0)
   Genes: kb|g.216537.CDS.1160

4. 5-Oxopent-3-ene-1,2,5-tricarboxylate carboxy-lyase (rxn03041_c0), EC 4.1.1.68
   H+ + 5-Carboxy-2-oxohept-3-enedioate → 2-Hydroxyhepta-2,4-dienedioate + CO2  (cytosol_0)
   Genes: kb|g.216537.CDS.3288